One subsystem of 1395589.3 (emmamglass/PATHGENN), a genome-scale metabolic model of Leptospira interrogans serovar Linhai str. 56609: 4 reactions and 8 genes.
The model file names no subsystems; reactions are grouped by the subsystem or pathway that their identifiers have in BiGG, VMH, KEGG or MetaCyc, so a group may be only a fragment of its pathway.
Gene identifiers with a prefix, such as lagg:B0E33_10030, appear to be sequence matches in KEGG and can belong to other species.

1. Acylamide aminohydrolase, EC 3.5.1.4
   Benzamide + H2O => Benzoate + NH3  (cytosol)
   Genes: lagg:B0E33_10030 or fbt:D770_25305 or lic:LIC_12392

2. 4-Hydroxybenzoate Carboxy-Lyase (Phenol-Forming), EC 4.1.1.61
   4-Hydroxybenzoate + H+ => Phenol + CO2  (cytosol)
   Genes: din:Selin_2041 or lis:LIL_11734 or lil:LA_2335

3. Benzoyl phosphate phosphohydrolase, EC 3.6.1.7
   Benzoyl phosphate + H2O => Phosphate + H+ + Benzoate  (cytosol)
   Genes: lil:LA_3975

4. 4-Nitrophenylphosphatase, EC 3.1.3.1, 3.1.3.2, 3.1.3.41
   4-Nitrophenyl phosphate + H2O <=> PNP + Phosphate  (cytosol)
   Genes: got:AXE85_03695

Genes: lagg:B0E33_10030, fbt:D770_25305, lic:LIC_12392, din:Selin_2041, lis:LIL_11734, lil:LA_2335, lil:LA_3975, got:AXE85_03695

Subsystem: Aminobenzoate degradation